Chloroalkane and chloroalkene degradation in Ralstonia pseudosolanacearum GMI1000
Subsystem of Ralstonia_solanacearum_GMI1000_SEED_model (cdanielmachado/carveme_paper), a genome-scale metabolic model of Ralstonia pseudosolanacearum GMI1000. It holds 3 reactions and 15 genes.
The model file names no subsystems; reactions are grouped by the subsystem or pathway that their identifiers have in BiGG, VMH, KEGG or MetaCyc, so a group may be only a fragment of its pathway.

- NAD + trans-3-Chloro-2-propene-1-ol ⇌ NADH + H+ + 3-Chloroallyl aldehyde in the cytosol_0. trans-3-Chloro-2-propene-1-ol:NAD+ oxidoreductase (EC 1.1.1.1), encoded by WP_043876590.1 or RS_RS03175 or WP_011002797.1 or WP_011000161.1 or RS_RS07565 or RS_RS22545 or WP_011003742.1 or RS_RS19230 or WP_011003995.1 or RS_RS08945 or RS_RS15725.
- NAD + cis-3-Chloro-2-propene-1-ol ⇌ NADH + H+ + cis-3-Chloroallyl aldehyde in the cytosol_0. cis-3-Chloro-2-propene-1-ol:NAD+ oxidoreductase (EC 1.1.1.1), encoded by WP_011000161.1 or RS_RS22545 or RS_RS07565 or WP_043876590.1 or RS_RS03175 or WP_011002797.1 or RS_RS15725 or WP_011003742.1 or RS_RS19230 or WP_011003995.1 or RS_RS08945.
- H2O + Dichloromethane ⇌ Formaldehyde + 2 H+ + 2 Cl- in the cytosol_0. dichloromethane chloride lyase adding H2O chloride hydrolysing formaldehyde forming (EC 4.5.1.3), encoded by RS_RS14455 or WP_011002792.1 or RS_RS06965 or WP_011001338.1.